One subsystem of SRR9206313.asm1 (Gibbons-Lab/2021_microbiome_course_data), a genome-scale metabolic model of an organism or community that the file does not name: 6 reactions and 1 gene.
The model file names no subsystems; reactions are grouped by the subsystem or pathway that their identifiers have in BiGG, VMH, KEGG or MetaCyc, so a group may be only a fragment of its pathway.

reaction | equation | compartment | EC | gene rule | PMID
Betaine-aldehyde dehydrogenase | Betaine aldehyde + H2O + NADP+ -> Glycine betaine + 2 H+ + NADPH | cytosol | 1.2.1.8 | - | -
CHOLINE-SULFATASE-RXN | Choline sulfate + H2O -> Choline + H+ + Sulfate | cytosol | 3.1.6.6 | k141_118_1 | -
Carnitine 3 dehydrogenase | L-Carnitine + NAD+ -> 3 dehydrocarnitine + H+ + NADH | cytosol | - | - | -
3 oxoacid CoA transferase  Succinyl CoA dehydrocarnitine | 3 dehydrocarnitine + Succinyl-CoA -> 3 dehydrocarnitine coenzyme A + Succinate | cytosol | - | - | -
Glycine betaine CoA C acetyltransferase | CoA + 3 dehydrocarnitine coenzyme A <-> Acetyl-CoA + Glycine betaine coenzyme A | cytosol | - | - | -
Glycine betaine CoA thioesterase | Glycine betaine coenzyme A + H2O -> CoA + Glycine betaine + H+ | cytosol | - | - | -

Subsystem: Alternate Carbon and Nitrogen source, Amines and Polyamines Metabolism